# Tuberculosis - Mycobacterium tuberculosis RGTB423
KEGG pathway mti05152
Organism: Mycobacterium tuberculosis RGTB423 (Prokaryotes > Bacteria > Actinomycetota > Mycobacterium)
Derived from the reference map by orthology, which does not show that the pathway is active here.
Only part of this genome's gene assignments is listed here.
Class: Human Diseases > Infectious disease: bacterial

Interactions and regulation (reference wiring, genes placed by orthology)
* MRGA423_20790 [sapM] inhibits 1-Phosphatidyl-1D-myo-inositol 3-phosphate by dephosphorylation.

Genes
* groEL (MRGA423_02775): chaperonin GroEL [K04077; EC 5.6.1.7]
* groEL (MRGA423_21515): chaperonin GroEL [K04077; EC 5.6.1.7]
* MRGA423_23715: ipoprotein LpqH [K14953]
* MRGA423_08845: lipoprotein LprG [K14954]
* MRGA423_07925: lipoprotein LprA [K14955]
* MRGA423_20790: acid phosphatase [K21302; EC 3.1.3.64]
